Pyruvate metabolism in an organism or community that the file does not name
Subsystem of GCF_003149285.1 (pascalaldo/bigg_models_data), a genome-scale metabolic model of an organism or community that the file does not name. It holds 13 reactions and 26 genes.
The model file names no subsystems; reactions are grouped by the subsystem or pathway that their identifiers have in BiGG, VMH, KEGG or MetaCyc, so a group may be only a fragment of its pathway.

- Acetate + ATP ⇌ Acetyl phosphate + ADP in the cytosol. Acetate kinase (EC 2.7.2.1, 2.7.2.15), encoded by CLOINNGCF_003149285_03760.
- Acetyl-CoA + Phosphate ⇌ Acetyl phosphate + CoA in the cytosol. Phosphotransacetylase (EC 2.3.1.8), encoded by CLOINNGCF_003149285_10090.
- L-Lactate ⇌ D-Lactate in the cytosol. Lactate racemase (EC 5.1.2.1), encoded by CLOINNGCF_003149285_13095.
- D-Lactate + NAD+ ⇌ H+ + NADH + Pyruvate in the cytosol. D-lactate dehydrogenase (EC 1.1.1.28), encoded by CLOINNGCF_003149285_05180 or CLOINNGCF_003149285_14125.
- CoA + Pyruvate → Acetyl-CoA + Formate in the cytosol. Pyruvate formate lyase (EC 2.3.1.54), encoded by CLOINNGCF_003149285_10320 or CLOINNGCF_003149285_10325 or CLOINNGCF_003149285_15725 or (CLOINNGCF_003149285_11185 and CLOINNGCF_003149285_11190) or (CLOINNGCF_003149285_15720 and CLOINNGCF_003149285_16730) or (CLOINNGCF_003149285_15720 and CLOINNGCF_003149285_16870) or (CLOINNGCF_003149285_16865 and CLOINNGCF_003149285_20355).
- Acetaldehyde + CoA + NAD+ ⇌ Acetyl-CoA + H+ + NADH in the cytosol. Acetaldehyde dehydrogenase (acetylating) (EC 1.2.1.10), encoded by CLOINNGCF_003149285_03360 or CLOINNGCF_003149285_09555.
- ATP [cytosol] + H2O [cytosol] + Sodium [cytosol] → ADP [cytosol] + H+ [cytosol] + Sodium [extracellular space] + Phosphate [cytosol]. Sodium transport out via ABC system (EC 3.6.3.15, 3.6.3.7), encoded by CLOINNGCF_003149285_10720 or (CLOINNGCF_003149285_20245 and CLOINNGCF_003149285_20250 and CLOINNGCF_003149285_20255).
- H+ + Oxaloacetate → CO2 + Pyruvate in the cytosol. Oxaloacetate decarboxylase (EC 1.1.1.38, 1.1.1.40, 4.1.1.3), encoded by CLOINNGCF_003149285_07140.
- H2O + Methylglyoxal + NAD+ → 2 H+ + NADH + Pyruvate in the cytosol. PANO, encoded by CLOINNGCF_003149285_14860.
- Acetaldehyde + H+ + NADH ⇌ Ethanol + NAD+ in the cytosol. Alcohol dehydrogenase  reverse rxn  acetaldehyde   ethanol (EC 1.1.1.1, 1.1.1.71), encoded by CLOINNGCF_003149285_09555.
- Ethanol + NAD+ ⇌ Acetaldehyde + H+ + NADH in the cytosol. Alcohol dehydrogenase (ethanol) (EC 1.1.1.1, 1.1.1.71), encoded by CLOINNGCF_003149285_03360.
- Reduced glutathione + H+ + Methylglyoxal → S-lactoyl-glutathione in the cytosol. MLG, encoded by CLOINNGCF_003149285_00835 or CLOINNGCF_003149285_15460.
- H2O + S-lactoyl-glutathione → Reduced glutathione + 2 H+ + D-Lactate in the cytosol. SLGH, encoded by CLOINNGCF_003149285_04375.

Genes: CLOINNGCF_003149285_03360, CLOINNGCF_003149285_09555, CLOINNGCF_003149285_03760, CLOINNGCF_003149285_05180, CLOINNGCF_003149285_14125, CLOINNGCF_003149285_13095, CLOINNGCF_003149285_00835, CLOINNGCF_003149285_15460, CLOINNGCF_003149285_10720, CLOINNGCF_003149285_20245, CLOINNGCF_003149285_20250, CLOINNGCF_003149285_20255, CLOINNGCF_003149285_07140, CLOINNGCF_003149285_14860, CLOINNGCF_003149285_10320, CLOINNGCF_003149285_10325, CLOINNGCF_003149285_15725, CLOINNGCF_003149285_11185, CLOINNGCF_003149285_11190, CLOINNGCF_003149285_15720, CLOINNGCF_003149285_16730, CLOINNGCF_003149285_16870, CLOINNGCF_003149285_16865, CLOINNGCF_003149285_20355, CLOINNGCF_003149285_10090, CLOINNGCF_003149285_04375